Vitamin B6 metabolism in Lactiplantibacillus plantarum
Subsystem of Lactobacillus plantarum strain KLDS1.0391 (Tjmoutinho/Lactobacillus), a genome-scale metabolic model of Lactiplantibacillus plantarum. It holds 7 reactions and 4 genes.
The model file names no subsystems; reactions are grouped by the subsystem or pathway that their identifiers have in BiGG, VMH, KEGG or MetaCyc, so a group may be only a fragment of its pathway.

- H2O + NAD + D-Erythrose4-phosphate => NADH + 2 H+ + 4-Phosphoerythronate in the cytosol. D-erythrose 4-phosphate:NAD+ oxidoreductase (EC 1.2.1.72), encoded by 1590_._465_._peg_._2202.
- ATP + Pyridoxal <=> ADP + Pyridoxal phosphate + H+ in the cytosol. ATP:pyridoxal 5'-phosphotransferase (EC 2.7.1.35), encoded by 1590_._465_._peg_._2066.
- H2O + 4-(Phosphonooxy)-threonine => Phosphate + 4-Hydroxy-L-threonine in the cytosol. O-Phospho-4-hydroxy-L-threonine phospho-lyase (adding water) (EC 4.2.3.1), encoded by 1590_._465_._peg_._826.
- ATP + Pyridoxol <=> ADP + H+ + Pyridoxine phosphate in the cytosol. ATP:pyridoxine 5'-phosphotransferase (EC 2.7.1.-, 2.7.1.35), encoded by 1590_._465_._peg_._2066.
- ATP + PM <=> ADP + H+ + Pyridoxamine phosphate in the cytosol. ATP:pyridoxal 5'-phosphotransferase (EC 2.7.1.35), encoded by 1590_._465_._peg_._2066.
- 2-Oxoglutarate + 4-(Phosphonooxy)-threonine <=> L-Glutamate + 2-Oxo-3-hydroxy-4-phosphobutanoate in the cytosol. O-Phospho-4-hydroxy-L-threonine:2-oxoglutarate aminotransferase (EC 2.6.1.52), encoded by 1590_._465_._peg_._1448.
- L-Glutamine + Glyceraldehyde3-phosphate + D-Ribulose5-phosphate => 3 H2O + Phosphate + Pyridoxal phosphate + L-Glutamate + H+ in the cytosol. Pyridoxal 5-phosphate synthase, no gene assigned.

Genes: 1590_._465_._peg_._2202, 1590_._465_._peg_._2066, 1590_._465_._peg_._826, 1590_._465_._peg_._1448